One subsystem of iGC535_HighFructose (cristalzucsd/Nitrosomonaseuropaea), a genome-scale metabolic model of an organism or community that the file does not name: 10 reactions and 12 genes.
The model file names no subsystems; reactions are grouped by the subsystem or pathway that their identifiers have in BiGG, VMH, KEGG or MetaCyc, so a group may be only a fragment of its pathway.

- ATP + Alpha-D-Ribose 5-phosphate <=> AMP + H+ + 5-Phospho-alpha-D-ribose 1-diphosphate in the cytosol. Phosphoribosylpyrophosphate synthetase (EC 2.7.6.1), encoded by ALW85_RS09515.
- ATP + 5-Phospho-alpha-D-ribose 1-diphosphate => Diphosphate + 1-(5-Phosphoribosyl)-ATP in the cytosol. ATP phosphoribosyltransferase (EC 2.4.2.17), encoded by ALW85_RS04555 and ALW85_RS06675.
- H2O + 1-(5-Phosphoribosyl)-ATP => H+ + Diphosphate + 1-(5-Phosphoribosyl)-AMP in the cytosol. Phosphoribosyl-ATP pyrophosphatase (EC 3.6.1.31), encoded by ALW85_RS03360.
- H2O + 1-(5-Phosphoribosyl)-AMP => 1-(5-Phosphoribosyl)-5-[(5-phosphoribosylamino)methylideneamino]imidazole-4-carboxamide in the cytosol. Phosphoribosyl-AMP cyclohydrolase (EC 3.5.4.19), encoded by ALW85_RS03365.
- 1-(5-Phosphoribosyl)-5-[(5-phosphoribosylamino)methylideneamino]imidazole-4-carboxamide <=> 5-[(5-phospho-1-deoxyribulos-1-ylamino)methylideneamino]-1-(5-phosphoribosyl)imidazole-4-carboxamide in the cytosol. 1-(5-phosphoribosyl)-5-[(5-phosphoribosylamino)methylideneamino)imidazole-4-carboxamide isomerase (EC 5.3.1.16), encoded by ALW85_RS03375.
- L-Glutamine + 5-[(5-phospho-1-deoxyribulos-1-ylamino)methylideneamino]-1-(5-phosphoribosyl)imidazole-4-carboxamide => 5-Amino-1-(5-Phospho-D-ribosyl)imidazole-4-carboxamide + D-erythro-1-(Imidazol-4-yl)glycerol 3-phosphate + L-Glutamate + H+ in the cytosol. Imidazole-glycerol-3-phosphate synthase (EC 2.4.2.-, 4.1.3.-, 4.3.2.), encoded by ALW85_RS03370 and ALW85_RS03380.
- D-erythro-1-(Imidazol-4-yl)glycerol 3-phosphate => H2O + 3-(Imidazol-4-yl)-2-oxopropyl phosphate in the cytosol. Imidazoleglycerol-phosphate dehydratase (EC 4.2.1.19), encoded by ALW85_RS03385.
- L-Glutamate + 3-(Imidazol-4-yl)-2-oxopropyl phosphate => 2-Oxoglutarate + L-Histidinol phosphate in the cytosol. Histidinol-phosphate transaminase (EC 2.6.1.9), encoded by ALW85_RS03390.
- H2O + L-Histidinol phosphate => L-Histidinol + Phosphate in the cytosol. Histidinol-phosphatase (EC 3.1.3.15), encoded by ALW85_RS06150.
- H2O + L-Histidinol + 2 NAD+ => 3 H+ + L-Histidine + 2 NADH in the cytosol. Histidinol dehydrogenase (EC 1.1.1.23), encoded by ALW85_RS04560.

Subsystem: Histidine metabolism